One subsystem of bin59.mdl (vicru93/Community-scale-metabolic-modelling-in-AD), a genome-scale metabolic model of an organism or community that the file does not name: 15 reactions and 9 genes.
The model file names no subsystems; reactions are grouped by the subsystem or pathway that their identifiers have in BiGG, VMH, KEGG or MetaCyc, so a group may be only a fragment of its pathway.

1. 4-imidazolone-5-propanoate amidohydrolase, EC 3.5.2.7
   H2O + H+ + 4-Imidazolone-5-propanoate -> N-Formimino-L-glutamate  (cytosol)
   Genes: bin59.fa_assembly.RAST.CDS.1690 and bin59.fa_assembly.RAST.CDS.1690_mRNA

2. 5-Formiminotetrahydrofolate:L-glutamate N-formiminotransferase, EC 2.1.2.5
   L-Glutamate + 5-Formiminotetrahydrofolate <-> Tetrahydrofolate + N-Formimino-L-glutamate  (cytosol)
   Genes: bin59.fa_assembly.RAST.CDS.482 or bin59.fa_assembly.RAST.CDS.482

3. Imidazole acetaldehyde:NAD+ oxidoreductase, EC 1.2.1.3
   H2O + NAD + Imidazole acetaldehyde -> NADH + 2 H+ + 4-Imidazoleacetate  (cytosol)
   Genes: bin59.fa_assembly.RAST.CDS.1799_mRNA and bin59.fa_assembly.RAST.CDS.1799

4. 4,5-Dihydro-4-oxo-5-imidazolepropanoate hydro-lyase, EC 4.2.1.49
   H+ + 4-Imidazolone-5-propanoate <-> H2O + Urocanate  (cytosol)
   Genes: bin59.fa_assembly.RAST.CDS.1689 and bin59.fa_assembly.RAST.CDS.1689_mRNA

5. 1-(5-phospho-D-ribosyl)-ATP:diphosphate phospho-alpha-D-ribosyl-transferase, EC 2.4.2.17
   ATP + PRPP -> Phosphoribosyl-ATP + PPi + H+  (cytosol)

6. Phosphoribosyl-ATP pyrophosphohydrolase, EC 3.6.1.31
   H2O + Phosphoribosyl-ATP -> PPi + 2 H+ + Phosphoribosyl-AMP  (cytosol)

7. 1-(5-phospho-D-ribosyl)-AMP 1,6-hydrolase, EC 3.5.4.19
   Phosphoribosyl-AMP + H2O -> phosphoribosylformiminoaicar-phosphate  (cytosol)

8. N-(5'-Phospho-D-ribosylformimino)-5-amino-1- (5''-phospho-D-ribosyl)-4-imidazolecarboxamide ketol-isomerase, EC 5.3.1.16
   H+ + phosphoribosylformiminoaicar-phosphate -> phosphoribulosylformimino-AICAR-phosphate  (cytosol)

9. Imidazole-glycerol-3-phosphate synthase, EC 4.3.2.10, 2.4.2.-, 4.1.3.-
   L-Glutamine + phosphoribulosylformimino-AICAR-phosphate -> D-erythro-imidazol-glycerol-phosphate + L-Glutamate + 2 H+ + AICAR  (cytosol)

10. 5-Amino-2-oxopentanoate:2-oxoglutarate aminotransferase, EC 2.6.1.9
   imidazole acetol-phosphate + L-Glutamate -> L-histidinol-phosphate + 2-Oxoglutarate  (cytosol)

11. L-Histidinol-phosphate phosphohydrolase, EC 3.1.3.15
   H2O + L-histidinol-phosphate -> L-Histidinol + Phosphate  (cytosol)

12. L-Histidinol:NAD+ oxidoreductase, EC 1.1.1.23
   NAD + L-Histidinol -> L-Histidinal + NADH + H+  (cytosol)

13. L-Histidinal:NAD+ oxidoreductase, EC 1.1.1.23
   H2O + NAD + L-Histidinal -> NADH + 2 H+ + L-Histidine  (cytosol)

14. L-histidine ammonia-lyase (urocanate-forming), EC 4.3.1.3
   L-Histidine -> NH3 + Urocanate  (cytosol)
   Genes: bin59.fa_assembly.RAST.CDS.1688 and bin59.fa_assembly.RAST.CDS.1688_mRNA

15. D-erythro-1-(Imidazol-4-yl)glycerol 3-phosphate hydro-lyase, EC 4.2.1.19
   D-erythro-imidazol-glycerol-phosphate -> H2O + imidazole acetol-phosphate  (cytosol)

Subsystem: Histidine metabolism